Sulfur cycle - Thiocapsa bogorovii
KEGG pathway tbog01320
Organism: Thiocapsa bogorovii (Prokaryotes > Bacteria > other Gammaproteobacteria > Thiocapsa)
Genes are placed on KEGG's reference pathway by orthology. The organism may not use every step.
Class: Pathway map

[Dissimilatory sulfate reduction, sulfate => H2S (module M00596, complete in this genome)]
1. Sulfate => Adenylyl sulfate. ATP + Sulfate <=> Diphosphate + Adenylyl sulfate (R00529, EC 2.7.7.4). Catalysed by sulfate adenylyltransferase: sat (LT988_21940).
2. Adenylyl sulfate => Sulfite. AMP + Sulfite + FAD <=> Adenylyl sulfate + FADH2 (R08553, EC 1.8.99.2). Catalysed by adenylylsulfate reductase, subunit A: aprA (LT988_00210); adenylylsulfate reductase, subunit B: aprB (LT988_00215).
3. Sulfite => Protein-trisulfide. Protein-trisulfide + NAD+ + 3 H2O <=> Protein dithiol + Sulfite + NADH + H+ (R00861, EC 1.8.1.22). Catalysed by dissimilatory sulfite reductase alpha subunit: dsrA (LT988_06665); dissimilatory sulfite reductase beta subunit: dsrB (LT988_06660); dissimilatory sulfite reductase flavoprotein subunit: LT988_06625.
4. Protein-trisulfide => Hydrogen sulfide. Hydrogen sulfide + Protein dithiol + 2 p-Benzoquinone <=> Protein-trisulfide + 2 Hydroquinone (R13227, EC 1.8.5.10). Catalysed by [DsrC]-trisulfide reductase subunit M: LT988_06635; [DsrC]-trisulfide reductase subunit K: LT988_06630; [DsrC]-trisulfide reductase subunit J: LT988_06620; [DsrC]-trisulfide reductase subunit O: LT988_06615; [DsrC]-trisulfide reductase subunit P: nrfD (LT988_06610).

[Further reactions]
- Adenylyl sulfate => 3'-Phosphoadenylyl sulfate. ATP + Adenylyl sulfate <=> ADP + 3'-Phosphoadenylyl sulfate (R00509, EC 2.7.1.25). Catalysed by adenylylsulfate kinase: cysC (LT988_22110).
- Thiosulfate => Tetrathionate. 2 Thiosulfate + 2 Ferricytochrome c <=> Tetrathionate + 2 Ferrocytochrome c (R00029, EC 1.8.2.2). Catalysed by thiosulfate dehydrogenase: LT988_00010.
- Thiosulfate => Sulfate. Thiosulfate + 5 H2O + 8 Ferricytochrome c <=> 2 Sulfate + 8 Ferrocytochrome c + 10 H+ (R10151). Catalysed by L-cysteine S-thiosulfotransferase: soxA (LT988_12625), soxA (LT988_24245); L-cysteine S-thiosulfotransferase: soxX (LT988_12630), soxX (LT988_24240); S-sulfosulfanyl-L-cysteine sulfohydrolase: soxB (LT988_24235); sulfur-oxidizing protein SoxY: soxY (LT988_05335), soxY (LT988_16035), LT988_21280; sulfur-oxidizing protein SoxZ: soxZ (LT988_05330), soxZ (LT988_16040), soxZ (LT988_21285).
- Hydrogen sulfide => Sulfur. Hydrogen sulfide + 2 Ferricytochrome c <=> Sulfur + 2 Ferrocytochrome c + 2 H+ (R09499, EC 1.8.2.3). Catalysed by sulfide dehydrogenase [flavocytochrome c] flavoprotein chain: LT988_00625; cytochrome subunit of sulfide dehydrogenase: LT988_00620.

[Modules complete in this genome]
- Sulfur oxidation, SOX system, thiosulfate => sulfate (M00595)
- Dissimilatory sulfate reduction, sulfate => H2S (M00596)
- Sulfide oxidation, sulfide => sulfur (M00985)
